Transport reactions in Homo sapiens (part 6 of 23)
Subsystem of Generic genome-scale metabolic model of Homo sapiens (QuantitativeBiology/ai-hackathon-humangem), a genome-scale metabolic model of Homo sapiens. It holds 4018 reactions and 538 genes.

reaction | equation | compartment | EC | gene rule | PMID
MAR08687: transport of cystine and serine (cytosol to extracellular) | cystine [extracellular] + serine [cytosol] => cystine [cytosol] + serine [extracellular] | several | - | SLC7A9 and SLC7A6 and SLC3A1 | -
MAR06374: transport of serine (cytosol to extracellular) | H+ [extracellular] + serine [extracellular] => H+ [cytosol] + serine [cytosol] | several | - | SLC36A1 or SLC36A3 or SLC36A2 | 12748860
MAR06375: transport of serine (cytosol to extracellular) | Na+ [extracellular] + serine [extracellular] => Na+ [cytosol] + serine [cytosol] | several | - | SLC6A15 or SLC38A1 or SLC38A2 or SLC38A4 or SLC6A19 | 12845534, 10823827, 11452978, 15632147
MAR06381: transport of serine (cytosol to extracellular) | H+ [cytosol] + Na+ [extracellular] + serine [extracellular] => H+ [extracellular] + Na+ [cytosol] + serine [cytosol] | several | - | SLC38A5 or SLC38A1 or SLC38A2 or SLC38A4 | 12845534
MAR08735: transport of serine (cytosol to extracellular) | H+ [cytosol] + 2 Na+ [extracellular] + serine [extracellular] => H+ [extracellular] + 2 Na+ [cytosol] + serine [cytosol] | several | - | SLC38A5 | -
MAR09600: transport of chloride and serine (cytosol to extracellular) | chloride [extracellular] + 2 Na+ [extracellular] + serine [extracellular] => chloride [cytosol] + 2 Na+ [cytosol] + serine [cytosol] | several | - | SLC6A14 | -
MAR09904: Serine Transport by B0At3 | chloride [extracellular] + Na+ [extracellular] + serine [extracellular] => chloride [cytosol] + Na+ [cytosol] + serine [cytosol] | several | - | CLTRN and SLC6A18 | -
MAR05091: transport of threonine (cytosol to extracellular) | threonine [extracellular] => threonine [cytosol] | several | - | (SLC7A8 and SLC3A2) or SLC7A5 or SLC36A1 or SLC7A10 or SLC43A1 or SLC7A7 or SLC7A3 | 12930836, 16288981, 911815, 10049700, 10574970, 11389679, 11557028, 11564694, 12824232, 14574404
MAR05117: transport of threonine (cytosol to mitochondria) | threonine [cytosol] => threonine [mitochondria] | several | - | - | 911815, 12930836, 16288981
MAR05530: transport of threonine and tryptophan (cytosol to extracellular) | threonine [cytosol] + tryptophan [extracellular] <=> threonine [extracellular] + tryptophan [cytosol] | several | - | SLC7A5 | 14770309, 14770310
MAR05326: transport of threonine (cytosol to extracellular) | Na+ [extracellular] + threonine [extracellular] => Na+ [cytosol] + threonine [cytosol] | several | - | SLC6A15 or SLC38A1 or SLC38A2 or SLC38A4 | 12845534, 10823827, 11452978, 15632147
MAR05547: transport of threonine and tyrosine (cytosol to extracellular) | threonine [cytosol] + tyrosine [extracellular] <=> threonine [extracellular] + tyrosine [cytosol] | several | - | SLC7A5 | 14770309, 14770310
MAR05572: transport of threonine and valine (cytosol to extracellular) | threonine [cytosol] + valine [extracellular] <=> threonine [extracellular] + valine [cytosol] | several | - | SLC7A5 | 14770309, 14770310
MAR05787: transport of threonine and tryptophan (cytosol to extracellular) | Na+ [extracellular] + threonine [extracellular] + tryptophan [cytosol] => Na+ [cytosol] + threonine [cytosol] + tryptophan [extracellular] | several | - | - | 14770309, 14770310
MAR05659: transport of methionine and threonine (cytosol to extracellular) | methionine [extracellular] + Na+ [extracellular] + threonine [cytosol] => methionine [cytosol] + Na+ [cytosol] + threonine [extracellular] | several | - | SLC7A5 | 14770309, 14770310
MAR05792: transport of proline and threonine (cytosol to extracellular) | Na+ [extracellular] + proline [cytosol] + threonine [extracellular] => Na+ [cytosol] + proline [extracellular] + threonine [cytosol] | several | - | - | 14770309, 14770310
MAR06373: transport of proline (cytosol to extracellular) | H+ [extracellular] + proline [extracellular] => H+ [cytosol] + proline [cytosol] | several | - | SLC36A1 or SLC36A4 or SLC36A3 or SLC36A2 | 12748860
MAR08972: Glutamate Intake by System Asct-1 Transporter | glutamate [extracellular] + Na+ [extracellular] + proline [cytosol] => glutamate [cytosol] + Na+ [cytosol] + proline [extracellular] | several | - | - | 14502423, 11824937
MAR04931: transport of cystine and glutamate (cytosol to extracellular) | cystine [extracellular] + glutamate [cytosol] => cystine [cytosol] + glutamate [extracellular] | several | - | SLC7A11 and SLC3A2 | 14770309, 14770310
MAR04932: transport of glutamate (cytosol to extracellular) | glutamate [extracellular] + H+ [extracellular] + K+ [cytosol] + 3 Na+ [extracellular] => glutamate [cytosol] + H+ [cytosol] + K+ [extracellular] + 3 Na+ [cytosol] | several | - | SLC1A3 or SLC1A6 or SLC1A1 or SLC1A2 or SLC1A7 | 14530974
MAR05122: transport of glutamate (cytosol to mitochondria) | glutamate [cytosol] + H+ [cytosol] => glutamate [mitochondria] + H+ [mitochondria] | several | - | SLC25A22 or SLC25A18 | 14598172, 8132483
MAR05332: transport of glutamate (cytosol to extracellular) | ATP [cytosol] + glutamate [cytosol] + H2O [cytosol] => ADP [cytosol] + glutamate [extracellular] + H+ [cytosol] + Pi [cytosol] | several | - | SLC17A6 or SLC17A7 or SLC17A8 | -
MAR05330: transport of glutamate (cytosol to extracellular) | glutamate [extracellular] + Na+ [extracellular] => glutamate [cytosol] + Na+ [cytosol] | several | - | SLC1A3 or SLC1A6 or SLC1A1 or SLC1A2 or SLC1A7 | 10823827
MAR08888: transport of glutamate (cytosol to endoplasmic reticulum) | glutamate [cytosol] <=> glutamate [endoplasmic reticulum] | several | - | - | -
MAR09031: Orotate-Glutamate Antiport | glutamate [cytosol] + orotate [extracellular] <=> glutamate [extracellular] + orotate [cytosol] | several | 3.1.1.31 | SLC22A7 | -
MAR09888: Glutamate Transport by B0At3 | chloride [extracellular] + glutamate [extracellular] + Na+ [extracellular] => chloride [cytosol] + glutamate [cytosol] + Na+ [cytosol] | several | - | CLTRN and SLC6A18 | -
MAR04875: transport of orotate (cytosol to extracellular) | orotate [cytosol] <=> orotate [extracellular] | several | - | - | 7419607
MAR11315: Orotate Transporter | H+ [extracellular] + orotate [extracellular] => H+ [cytosol] + orotate [cytosol] | several | - | - | 21749716
MAR07194: Transport of L-Proline by the Apical Imino Amino Acid Transporters | chloride [extracellular] + 2 Na+ [extracellular] + proline [extracellular] => chloride [cytosol] + 2 Na+ [cytosol] + proline [cytosol] | several | - | CLTRN and SLC6A20 | 19657969, 15632147, 18195088, 18400692
MAR08938: transport of proline (cytosol to extracellular) | 2 Na+ [extracellular] + proline [extracellular] => 2 Na+ [cytosol] + proline [cytosol] | several | - | SLC6A7 | -
MAR09617: transport of chloride and proline (cytosol to extracellular) | chloride [extracellular] + Na+ [extracellular] + proline [extracellular] => chloride [cytosol] + Na+ [cytosol] + proline [cytosol] | several | - | SLC6A7 | -
MAR05674: transport of threonine and tryptophan (cytosol to extracellular) | Na+ [extracellular] + threonine [cytosol] + tryptophan [extracellular] => Na+ [cytosol] + threonine [extracellular] + tryptophan [cytosol] | several | - | SLC7A5 | 14770309, 14770310
MAR05795: transport of homoserine and threonine (cytosol to extracellular) | homoserine [cytosol] + Na+ [extracellular] + threonine [extracellular] => homoserine [extracellular] + Na+ [cytosol] + threonine [cytosol] | several | - | - | 14770309, 14770310
MAR05689: transport of phenylalanine and threonine (cytosol to extracellular) | Na+ [extracellular] + phenylalanine [extracellular] + threonine [cytosol] => Na+ [cytosol] + phenylalanine [cytosol] + threonine [extracellular] | several | - | - | 14770309, 14770310
MAR09975: Transport of Methyl-Histidine by System L Transport (Lat2) | phenylalanine [cytosol] + 3-Methylhistidine [extracellular] <=> phenylalanine [extracellular] + 3-Methylhistidine [cytosol] | several | 3.1.1.4 | - | 2506342
MAR07179: Transport of L-Phenylalanine by Atb0 Transporter | chloride [extracellular] + 2 Na+ [extracellular] + phenylalanine [extracellular] => chloride [cytosol] + 2 Na+ [cytosol] + phenylalanine [cytosol] | several | - | SLC6A14 | 18195088
MAR07189: Transport of Phenylalanine by Y+Lat1 Or Y+Lat2 with Symport of H | arginine [cytosol] + H+ [extracellular] + phenylalanine [extracellular] => arginine [extracellular] + H+ [cytosol] + phenylalanine [cytosol] | several | - | (SLC7A6 and SLC3A2) or (SLC7A7 and SLC3A2) | 11546643, 18195088
MAR09898: Phenylalanine Transport by B0At3 | chloride [extracellular] + Na+ [extracellular] + phenylalanine [extracellular] => chloride [cytosol] + Na+ [cytosol] + phenylalanine [cytosol] | several | - | CLTRN and SLC6A18 | -
MAR09973: Transport of Methyl-Histidine by System N Transport | Na+ [cytosol] + 3-Methylhistidine [cytosol] <=> Na+ [extracellular] + 3-Methylhistidine [extracellular] | several | 3.1.1.4 | - | 2506342
MAR09974: Transport of Methyl-Histidine by System L Transport (Lat1) | leucine [cytosol] + 3-Methylhistidine [extracellular] <=> leucine [extracellular] + 3-Methylhistidine [cytosol] | several | 3.1.1.4 | - | 2506342
MAR09595: transport of chloride and leucine (cytosol to extracellular) | chloride [extracellular] + leucine [extracellular] + 2 Na+ [extracellular] => chloride [cytosol] + leucine [cytosol] + 2 Na+ [cytosol] | several | - | SLC6A14 | -
MAR10162: Transport of 3-O-Methyldopa | 3-O-methyldopa [extracellular] + leucine [cytosol] <=> 3-O-methyldopa [cytosol] + leucine [extracellular] | several | - | - | 2095572
MAR11469: Transport of 3-Methoxy-Tyrosine into Mitochondrial | 3-O-methyldopa [cytosol] => 3-O-methyldopa [mitochondria] | several | - | - | -
MAR09892: Leucine Transport by B0At3 | chloride [extracellular] + leucine [extracellular] + Na+ [extracellular] => chloride [cytosol] + leucine [cytosol] + Na+ [cytosol] | several | - | CLTRN and SLC6A18 | -
MAR07593: Transport of L-Threonine by Atb0 Transporter | chloride [extracellular] + 2 Na+ [extracellular] + threonine [extracellular] => chloride [cytosol] + 2 Na+ [cytosol] + threonine [cytosol] | several | - | SLC6A14 | 18195088
MAR05704: transport of threonine and tyrosine (cytosol to extracellular) | Na+ [extracellular] + threonine [cytosol] + tyrosine [extracellular] => Na+ [cytosol] + threonine [extracellular] + tyrosine [cytosol] | several | - | - | 14770309, 14770310
MAR05524: transport of tryptophan and tyrosine (cytosol to extracellular) | tryptophan [cytosol] + tyrosine [extracellular] <=> tryptophan [extracellular] + tyrosine [cytosol] | several | - | SLC7A5 | 14770309, 14770310
MAR05080: transport of tryptophan (cytosol to extracellular) | tryptophan [cytosol] <=> tryptophan [extracellular] | several | - | (SLC7A8 and SLC3A2) or SLC7A5 or SLC16A10 or SLC36A1 or SLC43A1 or SLC7A7 or SLC43A2 | 12930836, 16288981, 911815, 10049700, 10574970, 11389679, 11557028, 11564694, 12824232, 14574404
MAR05317: transport of tryptophan (cytosol to extracellular) | Na+ [extracellular] + tryptophan [extracellular] => Na+ [cytosol] + tryptophan [cytosol] | several | - | SLC6A19 | -
MAR05529: transport of tryptophan and valine (cytosol to extracellular) | tryptophan [cytosol] + valine [extracellular] <=> tryptophan [extracellular] + valine [cytosol] | several | - | SLC7A5 | 14770309, 14770310
MAR05668: transport of tryptophan and tyrosine (cytosol to extracellular) | Na+ [extracellular] + tryptophan [extracellular] + tyrosine [cytosol] => Na+ [cytosol] + tryptophan [cytosol] + tyrosine [extracellular] | several | - | SLC7A5 | 14770309, 14770310
MAR05697: transport of tryptophan and tyrosine (cytosol to extracellular) | Na+ [extracellular] + tryptophan [cytosol] + tyrosine [extracellular] => Na+ [cytosol] + tryptophan [extracellular] + tyrosine [cytosol] | several | - | - | 14770309, 14770310
MAR05673: transport of tryptophan and valine (cytosol to extracellular) | Na+ [extracellular] + tryptophan [extracellular] + valine [cytosol] => Na+ [cytosol] + tryptophan [cytosol] + valine [extracellular] | several | - | SLC7A5 | 14770309, 14770310
MAR05772: transport of tryptophan and valine (cytosol to extracellular) | Na+ [extracellular] + tryptophan [cytosol] + valine [extracellular] => Na+ [cytosol] + tryptophan [extracellular] + valine [cytosol] | several | - | - | 14770309, 14770310
MAR07595: Transport of L-Tryptophan by Atb0 Transporter | chloride [extracellular] + 2 Na+ [extracellular] + tryptophan [extracellular] => chloride [cytosol] + 2 Na+ [cytosol] + tryptophan [cytosol] | several | - | SLC6A14 | 18195088
MAR09736: Transport of 3-Hydroxy-L-Kynurenine | 3-hydroxy-L-kynurenine [extracellular] + tryptophan [cytosol] <=> 3-hydroxy-L-kynurenine [cytosol] + tryptophan [extracellular] | several | - | SLC7A5 | -
MAR09907: Tyrptophan Transport by B0At3 | chloride [extracellular] + Na+ [extracellular] + tryptophan [extracellular] => chloride [cytosol] + Na+ [cytosol] + tryptophan [cytosol] | several | - | CLTRN and SLC6A18 | -
MAR05546: transport of tyrosine and valine (cytosol to extracellular) | tyrosine [cytosol] + valine [extracellular] <=> tyrosine [extracellular] + valine [cytosol] | several | - | SLC7A5 | 14770309, 14770310
MAR05703: transport of tyrosine and valine (cytosol to extracellular) | Na+ [extracellular] + tyrosine [extracellular] + valine [cytosol] => Na+ [cytosol] + tyrosine [cytosol] + valine [extracellular] | several | - | - | 14770309, 14770310
MAR05779: transport of threonine and valine (cytosol to extracellular) | Na+ [extracellular] + threonine [cytosol] + valine [extracellular] => Na+ [cytosol] + threonine [extracellular] + valine [cytosol] | several | - | - | 14770309, 14770310
MAR05658: transport of methionine and valine (cytosol to extracellular) | methionine [extracellular] + Na+ [extracellular] + valine [cytosol] => methionine [cytosol] + Na+ [cytosol] + valine [extracellular] | several | - | SLC7A5 | 14770309, 14770310
MAR05780: transport of homoserine and valine (cytosol to extracellular) | homoserine [cytosol] + Na+ [extracellular] + valine [extracellular] => homoserine [extracellular] + Na+ [cytosol] + valine [cytosol] | several | - | - | 14770309, 14770310
MAR09598: transport of chloride and valine (cytosol to extracellular) | chloride [extracellular] + 2 Na+ [extracellular] + valine [extracellular] => chloride [cytosol] + 2 Na+ [cytosol] + valine [cytosol] | several | - | SLC6A14 | -
MAR09909: Valine Transport by B0At3 | chloride [extracellular] + Na+ [extracellular] + valine [extracellular] => chloride [cytosol] + Na+ [cytosol] + valine [cytosol] | several | - | CLTRN and SLC6A18 | -
MAR07657: Transport of L-Tyrosine by Atb0 Transporter | chloride [extracellular] + 2 Na+ [extracellular] + tyrosine [extracellular] => chloride [cytosol] + 2 Na+ [cytosol] + tyrosine [cytosol] | several | - | SLC6A14 | 18195088
MAR09908: Tyrosine Transport by B0At3 | chloride [extracellular] + Na+ [extracellular] + tyrosine [extracellular] => chloride [cytosol] + Na+ [cytosol] + tyrosine [cytosol] | several | - | CLTRN and SLC6A18 | -
MAR05952: transport of ornithine and threonine (cytosol to extracellular) | ornithine [extracellular] + threonine [cytosol] => ornithine [cytosol] + threonine [extracellular] | several | - | SLC7A9 and SLC7A6 and SLC3A1 | 14770309, 14770310
MAR05984: transport of citrulline and threonine (cytosol to extracellular) | citrulline [extracellular] + threonine [cytosol] => citrulline [cytosol] + threonine [extracellular] | several | - | SLC7A9 and SLC7A6 and SLC3A1 | 14770309, 14770310
MAR05953: transport of homoserine and ornithine (cytosol to extracellular) | homoserine [cytosol] + ornithine [extracellular] => homoserine [extracellular] + ornithine [cytosol] | several | - | SLC7A9 and SLC7A6 and SLC3A1 | 14770309, 14770310
MAR05954: transport of isoleucine and ornithine (cytosol to extracellular) | isoleucine [cytosol] + ornithine [extracellular] => isoleucine [extracellular] + ornithine [cytosol] | several | - | SLC7A9 and SLC7A6 and SLC3A1 | 14770309, 14770310
MAR09594: transport of chloride and isoleucine (cytosol to extracellular) | chloride [extracellular] + isoleucine [extracellular] + 2 Na+ [extracellular] => chloride [cytosol] + isoleucine [cytosol] + 2 Na+ [cytosol] | several | - | SLC6A14 | -
MAR05922: transport of isoleucine and lysine (cytosol to extracellular) | isoleucine [cytosol] + lysine [extracellular] => isoleucine [extracellular] + lysine [cytosol] | several | - | SLC7A9 and SLC7A6 and SLC3A1 | 14770309, 14770310
MAR09891: Iso-Leucine Transport by B0At3 | chloride [extracellular] + isoleucine [extracellular] + Na+ [extracellular] => chloride [cytosol] + isoleucine [cytosol] + Na+ [cytosol] | several | - | CLTRN and SLC6A18 | -
MAR05986: transport of citrulline and isoleucine (cytosol to extracellular) | citrulline [extracellular] + isoleucine [cytosol] => citrulline [cytosol] + isoleucine [extracellular] | several | - | SLC7A9 and SLC7A6 and SLC3A1 | 14770309, 14770310
MAR08016: transport of lysine (cytosol to peroxisome) | lysine [cytosol] => lysine [peroxisome] | several | - | PXMP2 | 19352492
MAR08918: transport of lysine (cytosol to nucleus) | lysine [cytosol] <=> lysine [nucleus] | several | - | - | -
MAR07153: Transport of Methionine by Y+Lat1 Or Y+Lat2 with Symporter of H | arginine [cytosol] + H+ [extracellular] + methionine [extracellular] => arginine [extracellular] + H+ [cytosol] + methionine [cytosol] | several | - | (SLC7A6 and SLC3A2) or (SLC7A7 and SLC3A2) | 11546643, 18195088
MAR09597: transport of chloride and methionine (cytosol to extracellular) | chloride [extracellular] + methionine [extracellular] + 2 Na+ [extracellular] => chloride [cytosol] + methionine [cytosol] + 2 Na+ [cytosol] | several | - | SLC6A14 | -
MAR09895: Methionine Transport by B0At3 | chloride [extracellular] + methionine [extracellular] + Na+ [extracellular] => chloride [cytosol] + methionine [cytosol] + Na+ [cytosol] | several | - | CLTRN and SLC6A18 | -
MAR05105: transport of ornithine (cytosol to mitochondria) | H+ [cytosol] + ornithine [mitochondria] => H+ [mitochondria] + ornithine [cytosol] | several | - | SLC25A15 or SLC25A2 | 14598172, 8132483
MAR06321: transport of lysine (cytosol to mitochondria) | H+ [cytosol] + lysine [mitochondria] => H+ [mitochondria] + lysine [cytosol] | several | - | SLC25A15 or SLC25A2 | 14598172, 8132483
MAR08917: transport of lysine (cytosol to extracellular) | lysine [extracellular] + Na+ [extracellular] => lysine [cytosol] + Na+ [cytosol] | several | - | SLC22A5 | -
MAR09596: transport of chloride and lysine (cytosol to extracellular) | chloride [extracellular] + lysine [extracellular] + 2 Na+ [extracellular] => chloride [cytosol] + lysine [cytosol] + 2 Na+ [cytosol] | several | - | SLC6A14 | -
MAR05985: transport of citrulline and homoserine (cytosol to extracellular) | citrulline [extracellular] + homoserine [cytosol] => citrulline [cytosol] + homoserine [extracellular] | several | - | SLC7A9 and SLC7A6 and SLC3A1 | 14770309, 14770310
MAR11362: Transport of L-Homoserine, Mitochondrial | homoserine [mitochondria] <=> homoserine [cytosol] | several | - | - | -
MAR08989: Diffusion of Putriscine into the Endothelial Cells | putrescine [extracellular] <=> putrescine [cytosol] | several | - | - | 9505881, 11564949
MAR04959: transport of putrescine (cytosol to mitochondria) | putrescine [cytosol] <=> putrescine [mitochondria] | several | - | - | 1526979
MAR09593: transport of chloride and histidine (cytosol to extracellular) | chloride [extracellular] + histidine [extracellular] + 2 Na+ [extracellular] => chloride [cytosol] + histidine [cytosol] + 2 Na+ [cytosol] | several | - | SLC6A14 | -
MAR06896: Transport of L-Glutamine by Atb0 Transporter | chloride [extracellular] + glutamine [extracellular] + 2 Na+ [extracellular] => chloride [cytosol] + glutamine [cytosol] + 2 Na+ [cytosol] | several | - | SLC6A14 | 18195088
MAR06377: transport of cysteine (cytosol to extracellular) | cysteine [extracellular] + Na+ [extracellular] => cysteine [cytosol] + Na+ [cytosol] | several | - | SLC6A15 or SLC1A5 or SLC1A4 or SLC38A4 or SLC6A19 | 12845534, 10823827, 11452978, 15632147
MAR09599: transport of chloride and cysteine (cytosol to extracellular) | chloride [extracellular] + cysteine [extracellular] + 2 Na+ [extracellular] => chloride [cytosol] + cysteine [cytosol] + 2 Na+ [cytosol] | several | - | SLC6A14 | -
MAR09876: Cysteine Transport by B0At3 | chloride [extracellular] + cysteine [extracellular] + Na+ [extracellular] => chloride [cytosol] + cysteine [cytosol] + Na+ [cytosol] | several | - | CLTRN and SLC6A18 | -
MAR06372: transport of alanine (cytosol to extracellular) | alanine [extracellular] + H+ [extracellular] => alanine [cytosol] + H+ [cytosol] | several | - | SLC36A1 or SLC36A4 or SLC36A3 or SLC36A2 | 12748860
MAR07753: Transport of Hydroxy-Proline | alanine [extracellular] + Na+ [extracellular] + trans-4-hydroxy-L-proline [cytosol] => alanine [cytosol] + Na+ [cytosol] + trans-4-hydroxy-L-proline [extracellular] | several | - | SLC1A4 | 14502423, 17475673
MAR06860: transport of trans-4-hydroxy-L-proline (cytosol to extracellular) | chloride [extracellular] + 2 Na+ [extracellular] + trans-4-hydroxy-L-proline [extracellular] => chloride [cytosol] + 2 Na+ [cytosol] + trans-4-hydroxy-L-proline [cytosol] | several | - | CLTRN and SLC6A20 | 19657969, 15632147, 18195088, 18400692, 19184091
MAR09002: Transport of Trans-4-Hydroxy-L-Proline | trans-4-hydroxy-L-proline [extracellular] <=> trans-4-hydroxy-L-proline [mitochondria] | several | - | - | -
MAR09591: transport of alanine and chloride (cytosol to extracellular) | alanine [extracellular] + chloride [extracellular] + 2 Na+ [extracellular] => alanine [cytosol] + chloride [cytosol] + 2 Na+ [cytosol] | several | - | SLC6A14 | -
MAR09605: transport of alanine (cytosol to extracellular) | alanine [extracellular] + H+ [cytosol] + Na+ [extracellular] => alanine [cytosol] + H+ [extracellular] + Na+ [cytosol] | several | - | SLC38A5 | -
MAR09869: Alanine Transport by B0At3 | alanine [extracellular] + chloride [extracellular] + Na+ [extracellular] => alanine [cytosol] + chloride [cytosol] + Na+ [cytosol] | several | - | CLTRN and SLC6A18 | -
MAR06058: transport of chloride (cytosol to extracellular) | chloride [extracellular] => chloride [cytosol] | several | - | SLC26A7 or SLC26A9 | 12811560
MAR06524: transport of chloride (cytosol to extracellular) | chloride [extracellular] + Na+ [extracellular] => chloride [cytosol] + Na+ [cytosol] | several | - | SLC12A3 | -
MAR06525: transport of chloride (cytosol to extracellular) | chloride [extracellular] + HCO3- [cytosol] => chloride [cytosol] + HCO3- [extracellular] | several | - | SLC4A1 or SLC26A4 or SLC26A3 or SLC4A9 or SLC4A3 or SLC4A2 | -
MAR01898: transport of glutathionyl-leukotriene C4 (cytosol to extracellular) | glutathionyl-leukotriene C4 [cytosol] + HCO3- [cytosol] + noradrenaline [extracellular] <=> glutathionyl-leukotriene C4 [extracellular] + HCO3- [extracellular] + noradrenaline [cytosol] | several | - | SLCO1A2 or SLCO1B3 | 14579113
MAR01901: transport of glutathionyl-leukotriene C4 (cytosol to extracellular) | glutathionyl-leukotriene C4 [cytosol] + HCO3- [cytosol] + serotonin [extracellular] <=> glutathionyl-leukotriene C4 [extracellular] + HCO3- [extracellular] + serotonin [cytosol] | several | - | SLCO1A2 or SLCO1B3 | 14579113
MAR01904: transport of acetylcholine (cytosol to extracellular) | acetylcholine [extracellular] + glutathionyl-leukotriene C4 [cytosol] + HCO3- [cytosol] <=> acetylcholine [cytosol] + glutathionyl-leukotriene C4 [extracellular] + HCO3- [extracellular] | several | - | SLCO1A2 or SLCO1B3 | 14579113
MAR01905: transport of acetylcholine (cytosol to extracellular) | acetylcholine [extracellular] + HCO3- [cytosol] + S-glutathionyl-2-4-dinitrobenzene [cytosol] <=> acetylcholine [cytosol] + HCO3- [extracellular] + S-glutathionyl-2-4-dinitrobenzene [extracellular] | several | - | SLCO1B3 | 14579113
MAR01906: transport of acetylcholine (cytosol to extracellular) | acetylcholine [extracellular] + HCO3- [cytosol] + S-glutathionyl-ethacrynic acid [cytosol] <=> acetylcholine [cytosol] + HCO3- [extracellular] + S-glutathionyl-ethacrynic acid [extracellular] | several | - | SLCO1A2 or SLCO1B3 | 14579113
MAR06216: transport of acetylcholine and GSH (cytosol to extracellular) | acetylcholine [extracellular] + GSH [cytosol] + HCO3- [cytosol] <=> acetylcholine [cytosol] + GSH [extracellular] + HCO3- [extracellular] | several | - | SLCO1A2 and SLCO1B3 | 14579113
MAR06245: transport of acetylcholine (cytosol to extracellular) | acetylcholine [cytosol] <=> acetylcholine [extracellular] | several | - | SLC22A2 or SLC22A3 or SLC22A1 | 12883891
MAR07681: transport of acetylcholine (cytosol to extracellular) | 3 acetylcholine [cytosol] + 2 ATP [cytosol] + 2 H2O [cytosol] => 3 acetylcholine [extracellular] + 2 ADP [cytosol] + 2 H+ [cytosol] + 2 Pi [cytosol] | several | - | SLC18A3 | -
MAR08363: transport of acetylcholine (cytosol to nucleus) | acetylcholine [cytosol] <=> acetylcholine [nucleus] | several | - | - | -
MAR02402: Resistance-Nodulation-Cell Division (Rnd) Tcdb:2.A.60.1.2 | 20-HETE [extracellular] + GSH [cytosol] + HCO3- [cytosol] <=> 20-HETE [cytosol] + GSH [extracellular] + HCO3- [extracellular] | several | - | SLCO2A1 | 11076394, 11076396, 14579113
MAR02396: Resistance-Nodulation-Cell Division (Rnd) Tcdb:2.A.60.1.5 | 20-HETE [extracellular] + glutathionyl-leukotriene C4 [cytosol] + HCO3- [cytosol] <=> 20-HETE [cytosol] + glutathionyl-leukotriene C4 [extracellular] + HCO3- [extracellular] | several | - | SLCO1B1 | 11076396, 14579113
MAR02398: Resistance-Nodulation-Cell Division (Rnd) Tcdb:2.A.60.1.5 | 20-HETE [extracellular] + HCO3- [cytosol] + S-glutathionyl-2-4-dinitrobenzene [cytosol] <=> 20-HETE [cytosol] + HCO3- [extracellular] + S-glutathionyl-2-4-dinitrobenzene [extracellular] | several | - | SLCO1B1 | 11076396, 14579113
MAR02400: Resistance-Nodulation-Cell Division (Rnd) Tcdb:2.A.60.1.5 | 20-HETE [extracellular] + HCO3- [cytosol] + S-glutathionyl-ethacrynic acid [cytosol] <=> 20-HETE [cytosol] + HCO3- [extracellular] + S-glutathionyl-ethacrynic acid [extracellular] | several | - | SLCO1B1 | 11076396, 14579113
MAR02404: Organic Anion Transporter 5 Utilized Transport | 20-HETE [extracellular] <=> 20-HETE [cytosol] | several | - | SLC22A10 | 11023036, 12739169, 12856180, 12883891, 1554704, 18021224, 4553030, 793184, 8725559, 8781017
MAR10409: Transport of W-Hydroxyl Arachidonic Acid, Active Transport | 20-HETE [cytosol] + ATP [cytosol] + H2O [cytosol] => 20-HETE [extracellular] + ADP [cytosol] + H+ [cytosol] + Pi [cytosol] | several | - | - | 24653705, 9831619, 5555776, 23104810
MAR01899: transport of noradrenaline (cytosol to extracellular) | HCO3- [cytosol] + noradrenaline [extracellular] + S-glutathionyl-2-4-dinitrobenzene [cytosol] <=> HCO3- [extracellular] + noradrenaline [cytosol] + S-glutathionyl-2-4-dinitrobenzene [extracellular] | several | - | SLCO1A2 or SLCO1B3 | 14579113
MAR01900: transport of noradrenaline (cytosol to extracellular) | HCO3- [cytosol] + noradrenaline [extracellular] + S-glutathionyl-ethacrynic acid [cytosol] <=> HCO3- [extracellular] + noradrenaline [cytosol] + S-glutathionyl-ethacrynic acid [extracellular] | several | - | SLCO1A2 or SLCO1B3 | 14579113
MAR01902: transport of serotonin (cytosol to extracellular) | HCO3- [cytosol] + serotonin [extracellular] + S-glutathionyl-2-4-dinitrobenzene [cytosol] <=> HCO3- [extracellular] + serotonin [cytosol] + S-glutathionyl-2-4-dinitrobenzene [extracellular] | several | - | SLCO1A2 or SLCO1B3 | 14579113
MAR01903: transport of serotonin (cytosol to extracellular) | HCO3- [cytosol] + serotonin [extracellular] + S-glutathionyl-ethacrynic acid [cytosol] <=> HCO3- [extracellular] + serotonin [cytosol] + S-glutathionyl-ethacrynic acid [extracellular] | several | - | SLCO1A2 or SLCO1B3 | 14579113
MAR01907: transport of dopamine and glutathionyl-leukotriene C4 (cytosol to extracellular) | dopamine [extracellular] + glutathionyl-leukotriene C4 [cytosol] + HCO3- [cytosol] <=> dopamine [cytosol] + glutathionyl-leukotriene C4 [extracellular] + HCO3- [extracellular] | several | - | SLCO1A2 or SLCO1B3 | 14579113
MAR01908: transport of dopamine (cytosol to extracellular) | dopamine [extracellular] + HCO3- [cytosol] + S-glutathionyl-2-4-dinitrobenzene [cytosol] <=> dopamine [cytosol] + HCO3- [extracellular] + S-glutathionyl-2-4-dinitrobenzene [extracellular] | several | - | SLCO1A2 or SLCO1B3 | 14579113
MAR01909: transport of dopamine (cytosol to extracellular) | dopamine [extracellular] + HCO3- [cytosol] + S-glutathionyl-ethacrynic acid [cytosol] <=> dopamine [cytosol] + HCO3- [extracellular] + S-glutathionyl-ethacrynic acid [extracellular] | several | - | SLCO1A2 or SLCO1B3 | 14579113
MAR06217: transport of dopamine and GSH (cytosol to extracellular) | dopamine [extracellular] + GSH [cytosol] + HCO3- [cytosol] <=> dopamine [cytosol] + GSH [extracellular] + HCO3- [extracellular] | several | - | SLCO1A2 and SLCO1B3 | 14579113
MAR06732: transport of dopamine (cytosol to extracellular) | dopamine [cytosol] <=> dopamine [extracellular] | several | - | SLC22A2 or SLC22A3 or SLC29A4 or SLC22A1 | 12883891
MAR06733: transport of dopamine (cytosol to extracellular) | dopamine [extracellular] + 2 Na+ [extracellular] => dopamine [cytosol] + 2 Na+ [cytosol] | several | - | SLC6A2 or SLC6A3 | -
MAR07636: transport of dopamine (cytosol to extracellular) | 2 ATP [cytosol] + 3 dopamine [cytosol] + 2 H2O [cytosol] => 2 ADP [cytosol] + 3 dopamine [extracellular] + 2 H+ [cytosol] + 2 Pi [cytosol] | several | - | SLC18A1 or SLC18A2 | -
MAR09614: transport of dopamine (cytosol to extracellular) | dopamine [extracellular] + Na+ [extracellular] => dopamine [cytosol] + Na+ [cytosol] | several | - | SLC6A3 | -
MAR07760: transport of dopamine (cytosol to mitochondria) | dopamine [cytosol] + H+ [inner mitochondria] => dopamine [mitochondria] + H+ [mitochondria] | several | - | SLC29A4 | -
MAR07761: transport of dopamine (cytosol to Golgi apparatus) | dopamine [cytosol] <=> dopamine [Golgi apparatus] | several | - | SLC29A4 | -
MAR09878: Dopa Transport by Ent4 | dopamine [extracellular] + H+ [extracellular] <=> dopamine [cytosol] + H+ [cytosol] | several | - | SLC29A4 | -
MAR04436: transport of GSH and histamine (cytosol to extracellular) | GSH [cytosol] + HCO3- [cytosol] + histamine [extracellular] <=> GSH [extracellular] + HCO3- [extracellular] + histamine [cytosol] | several | - | SLCO1A2 and SLCO1B3 | 14579113
MAR06060: transport of GSH and lithocholate (cytosol to extracellular) | GSH [cytosol] + HCO3- [cytosol] + lithocholate [extracellular] <=> GSH [extracellular] + HCO3- [extracellular] + lithocholate [cytosol] | several | - | SLCO1A2 and SLCO1B3 | 11076394, 11076396, 14579113
MAR06061: transport of GSH and taurolithocholate (cytosol to extracellular) | GSH [cytosol] + HCO3- [cytosol] + taurolithocholate [extracellular] <=> GSH [extracellular] + HCO3- [extracellular] + taurolithocholate [cytosol] | several | - | SLCO1A2 and SLCO1B3 | 11076394, 11076396, 14579113
MAR06062: transport of glycolithocholate and GSH (cytosol to extracellular) | glycolithocholate [extracellular] + GSH [cytosol] + HCO3- [cytosol] <=> glycolithocholate [cytosol] + GSH [extracellular] + HCO3- [extracellular] | several | - | SLCO1A2 and SLCO1B3 | 11076394, 11076396, 14579113
MAR06074: transport of glutathionyl-leukotriene C4 (cytosol to extracellular) | glutathionyl-leukotriene C4 [cytosol] + glycolithocholate [extracellular] + HCO3- [cytosol] <=> glutathionyl-leukotriene C4 [extracellular] + glycolithocholate [cytosol] + HCO3- [extracellular] | several | - | SLCO1A2 and SLCO1B3 | 11076394, 11076396, 14579113
MAR04433: transport of glutathionyl-leukotriene C4 (cytosol to extracellular) | glutathionyl-leukotriene C4 [cytosol] + HCO3- [cytosol] + histamine [extracellular] <=> glutathionyl-leukotriene C4 [extracellular] + HCO3- [extracellular] + histamine [cytosol] | several | - | SLCO1A2 and SLCO1B3 | 14579113
MAR06068: transport of glutathionyl-leukotriene C4 (cytosol to extracellular) | glutathionyl-leukotriene C4 [cytosol] + HCO3- [cytosol] + lithocholate [extracellular] <=> glutathionyl-leukotriene C4 [extracellular] + HCO3- [extracellular] + lithocholate [cytosol] | several | - | SLCO1A2 and SLCO1B3 | 11076394, 11076396, 14579113
MAR06071: transport of glutathionyl-leukotriene C4 (cytosol to extracellular) | glutathionyl-leukotriene C4 [cytosol] + HCO3- [cytosol] + taurolithocholate [extracellular] <=> glutathionyl-leukotriene C4 [extracellular] + HCO3- [extracellular] + taurolithocholate [cytosol] | several | - | SLCO1A2 and SLCO1B3 | 11076394, 11076396, 14579113
MAR06077: transport of glutathionyl-leukotriene C4 (cytosol to extracellular) | glutathionyl-leukotriene C4 [cytosol] + HCO3- [cytosol] + ursodeoxycholate [extracellular] <=> glutathionyl-leukotriene C4 [extracellular] + HCO3- [extracellular] + ursodeoxycholate [cytosol] | several | - | SLCO1A2 and SLCO1B3 | 11076394, 11076396, 14579113
MAR06080: transport of glutathionyl-leukotriene C4 (cytosol to extracellular) | glutathionyl-leukotriene C4 [cytosol] + HCO3- [cytosol] + tauroursodeoxycholate [extracellular] <=> glutathionyl-leukotriene C4 [extracellular] + HCO3- [extracellular] + tauroursodeoxycholate [cytosol] | several | - | SLCO1A2 and SLCO1B3 | 11076394, 11076396, 14579113
MAR06083: transport of glutathionyl-leukotriene C4 (cytosol to extracellular) | glutathionyl-leukotriene C4 [cytosol] + glycoursodeoxycholate [extracellular] + HCO3- [cytosol] <=> glutathionyl-leukotriene C4 [extracellular] + glycoursodeoxycholate [cytosol] + HCO3- [extracellular] | several | - | SLCO1A2 and SLCO1B3 | 11076394, 11076396, 14579113
MAR06086: transport of glutathionyl-leukotriene C4 (cytosol to extracellular) | glutathionyl-leukotriene C4 [cytosol] + HCO3- [cytosol] + sulfoglycolithocholate [extracellular] <=> glutathionyl-leukotriene C4 [extracellular] + HCO3- [extracellular] + sulfoglycolithocholate [cytosol] | several | - | SLCO1A2 and SLCO1B3 | 11076394, 11076396, 14579113
MAR06089: transport of glutathionyl-leukotriene C4 (cytosol to extracellular) | glutathionyl-leukotriene C4 [cytosol] + HCO3- [cytosol] + sulfotaurolithocholate [extracellular] <=> glutathionyl-leukotriene C4 [extracellular] + HCO3- [extracellular] + sulfotaurolithocholate [cytosol] | several | - | SLCO1A2 and SLCO1B3 | 11076394, 11076396, 14579113
MAR06092: transport of glutathionyl-leukotriene C4 (cytosol to extracellular) | glutathionyl-leukotriene C4 [cytosol] + HCO3- [cytosol] + sulfochenodeoxycholate [extracellular] <=> glutathionyl-leukotriene C4 [extracellular] + HCO3- [extracellular] + sulfochenodeoxycholate [cytosol] | several | - | SLCO1A2 and SLCO1B3 | 11076394, 11076396, 14579113
MAR06108: transport of bilirubin (cytosol to extracellular) | bilirubin [extracellular] + glutathionyl-leukotriene C4 [cytosol] + HCO3- [cytosol] <=> bilirubin [cytosol] + glutathionyl-leukotriene C4 [extracellular] + HCO3- [extracellular] | several | - | SLCO1A2 and SLCO1B3 | 14579113, 11076396
MAR04765: transport of bilirubin (cytosol to endoplasmic reticulum) | bilirubin [cytosol] <=> bilirubin [endoplasmic reticulum] | several | - | - | 12883891, 12856180, 11023036, 1554704, 18021224, 4553030, 793184, 8725559, 8781017, 12739169
MAR05004: transport of bilirubin (cytosol to endoplasmic reticulum) | bilirubin [cytosol] + Na+ [cytosol] <=> bilirubin [endoplasmic reticulum] + Na+ [endoplasmic reticulum] | several | - | CP | 11023036, 1554704, 18021224, 4553030, 8725559
MAR06095: transport of bilirubin and GSH (cytosol to extracellular) | bilirubin [extracellular] + GSH [cytosol] + HCO3- [cytosol] <=> bilirubin [cytosol] + GSH [extracellular] + HCO3- [extracellular] | several | - | SLCO1A2 and SLCO1B3 | 11076394, 11076396, 14579113
MAR06109: transport of bilirubin (cytosol to extracellular) | bilirubin [extracellular] + HCO3- [cytosol] + S-glutathionyl-2-4-dinitrobenzene [cytosol] <=> bilirubin [cytosol] + HCO3- [extracellular] + S-glutathionyl-2-4-dinitrobenzene [extracellular] | several | - | SLCO1A2 and SLCO1B3 | 14579113, 11076396
MAR06110: transport of bilirubin (cytosol to extracellular) | bilirubin [extracellular] + HCO3- [cytosol] + S-glutathionyl-ethacrynic acid [cytosol] <=> bilirubin [cytosol] + HCO3- [extracellular] + S-glutathionyl-ethacrynic acid [extracellular] | several | - | SLCO1A2 and SLCO1B3 | 14579113, 11076396
MAR04434: transport of histamine (cytosol to extracellular) | HCO3- [cytosol] + histamine [extracellular] + S-glutathionyl-2-4-dinitrobenzene [cytosol] <=> HCO3- [extracellular] + histamine [cytosol] + S-glutathionyl-2-4-dinitrobenzene [extracellular] | several | - | SLCO1A2 and SLCO1B3 | 14579113
MAR04435: transport of histamine (cytosol to extracellular) | HCO3- [cytosol] + histamine [extracellular] + S-glutathionyl-ethacrynic acid [cytosol] <=> HCO3- [extracellular] + histamine [cytosol] + S-glutathionyl-ethacrynic acid [extracellular] | several | - | SLCO1A2 and SLCO1B3 | 14579113
MAR06063: transport of GSH and ursodeoxycholate (cytosol to extracellular) | GSH [cytosol] + HCO3- [cytosol] + ursodeoxycholate [extracellular] <=> GSH [extracellular] + HCO3- [extracellular] + ursodeoxycholate [cytosol] | several | - | SLCO1A2 and SLCO1B3 | 11076394, 11076396, 14579113
MAR06064: transport of GSH and tauroursodeoxycholate (cytosol to extracellular) | GSH [cytosol] + HCO3- [cytosol] + tauroursodeoxycholate [extracellular] <=> GSH [extracellular] + HCO3- [extracellular] + tauroursodeoxycholate [cytosol] | several | - | SLCO1A2 and SLCO1B3 | 11076394, 11076396, 14579113
MAR06065: transport of glycoursodeoxycholate and GSH (cytosol to extracellular) | glycoursodeoxycholate [extracellular] + GSH [cytosol] + HCO3- [cytosol] <=> glycoursodeoxycholate [cytosol] + GSH [extracellular] + HCO3- [extracellular] | several | - | SLCO1A2 and SLCO1B3 | 11076394, 11076396, 14579113